A KEGG organism pathway
Organism: Ensifer adhaerens Casida A (Prokaryotes > Bacteria > Alphaproteobacteria > Ensifer)
The steps and any description are KEGG's general ones. This genome's genes are matched to them by orthology.

Interactions and regulation (reference wiring, genes placed by orthology)
Key: -> activation, -| inhibition, => induced expression, =| repressed expression, --- binding, -+- dissociation, ..> indirect effect, -/- lost interaction, ... state change.
FA04_26565 [qseC] -> FA04_26560 [qseB]; FA04_00635 [kdpE] (phosphorylation)
FA04_00510 [crp] => FA04_08455 [zur]
FA04_07990 [sinI] is linked to FA04_07985 [sinR] via N-Acyl-L-homoserine lactone
FA04_07985 [sinR] => FA04_07990 [sinI]

Genes
FA04_06130: RNA chaperone Hfq [K03666]
FA04_08075: 3-deoxy-7-phosphoheptulonate synthase [K01626; EC 2.5.1.54]
FA04_09430: phenazine biosynthesis protein PhzF [K06998; EC 5.3.3.17]
FA04_15000: PhzF family phenazine biosynthesis protein [K06998; EC 5.3.3.17]
FA04_26565: two-component sensor histidine kinase [K07645; EC 2.7.13.3]
FA04_26560: DNA-binding response regulator [K07666]
FA04_00635: DNA-binding response regulator [K07667]
FA04_17395: LuxR family transcriptional regulator [K07782]
FA04_02275: LuxR family transcriptional regulator [K18098]
FA04_11185: iron ABC transporter substrate-binding protein [K02055]
FA04_11505: spermidine/putrescine ABC transporter substrate-binding protein [K02055]
FA04_13290: ABC transporter substrate-binding protein [K02055]
FA04_21955: ABC transporter substrate-binding protein [K02055]
FA04_24615: ABC transporter substrate-binding protein [K02055]
FA04_26365: ABC transporter substrate-binding protein [K02055]
FA04_29080: iron ABC transporter substrate-binding protein [K02055]
FA04_30215: spermidine/putrescine ABC transporter substrate-binding protein [K02055]
FA04_33035: spermidine/putrescine ABC transporter substrate-binding protein [K02055]
FA04_33580: ABC transporter substrate-binding protein [K02055]
FA04_11195: spermidine/putrescine ABC transporter permease [K02053]
FA04_11520: spermidine/putrescine ABC transporter permease [K02053]
FA04_13275: spermidine/putrescine ABC transporter permease [K02053]
FA04_21965: spermidine/putrescine ABC transporter ATP-binding protein [K02053]
FA04_24625: ABC transporter permease [K02053]
FA04_26375: ABC transporter permease [K02053]
FA04_29090: spermidine/putrescine ABC transporter permease [K02053]
FA04_30195: ABC transporter permease [K02053]
FA04_33020: polyamine ABC transporter permease [K02053]
FA04_33590: ABC transporter permease [K02053]
FA04_11190: acriflavin resistance protein [K02054]
FA04_11515: spermidine/putrescine ABC transporter permease [K02054]
FA04_13280: ABC transporter permease [K02054]
FA04_21960: spermidine/putrescine ABC transporter permease [K02054]
FA04_24620: ABC transporter permease [K02054]
FA04_26370: ABC transporter permease [K02054]
FA04_29085: acriflavin resistance protein [K02054]
FA04_30190: ABC transporter permease [K02054]
FA04_33025: ABC transporter permease [K02054]
FA04_33585: ABC transporter permease [K02054]
FA04_11200: spermidine/putrescine ABC transporter ATP-binding protein [K02052]
FA04_11510: polyamine ABC transporter ATP-binding protein [K02052]
FA04_13285: ABC transporter ATP-binding protein [K02052]
FA04_21970: ABC transporter ATP-binding protein [K02052]
FA04_26360: Fe3+/spermidine/putrescine ABC transporter ATP-binding protein [K02052]
FA04_29095: spermidine/putrescine ABC transporter ATP-binding protein [K02052]
FA04_30185: Fe3+/spermidine/putrescine ABC transporter ATP-binding protein [K02052]
FA04_33030: Fe3+/spermidine/putrescine ABC transporter ATP-binding protein [K02052]
FA04_33595: ABC transporter ATP-binding protein [K02052]
FA04_02785: branched chain amino acid ABC transporter substrate-binding protein [K01999]
FA04_07560: amino acid ABC transporter [K01999]
FA04_13175: branched chain amino acid ABC transporter substrate-binding protein [K01999]
FA04_20320: branched-chain amino acid ABC transporter substrate-binding protein [K01999]
FA04_25410: amino acid-binding protein [K01999]
FA04_30695: ABC transporter substrate-binding protein [K01999]
FA04_32370: ABC transporter substrate-binding protein [K01999]
FA04_04470: branched-chain amino acid ABC transporter permease [K01997]
FA04_13200: branched-chain amino acid ABC transporter permease LivH [K01997]
FA04_20335: amino acid ABC transporter permease [K01997]
FA04_25405: ABC transporter permease [K01997]
FA04_30705: branched-chain amino acid ABC transporter permease [K01997]
FA04_32375: ABC transporter permease [K01997]
FA04_13195: branched-chain amino acid ABC transporter permease [K01998]
FA04_20340: amino acid ABC transporter permease [K01998]
FA04_25400: branched-chain amino acid ABC transporter permease [K01998]
FA04_32380: ABC transporter permease [K01998]
FA04_13190: ABC transporter ATP-binding protein [K01995]
FA04_20325: ABC transporter ATP-binding protein [K01995]
FA04_25395: branched-chain amino acid ABC transporter ATP-binding protein [K01995]
FA04_32385: ABC transporter ATP-binding protein [K01995]
FA04_13185: ABC transporter ATP-binding protein [K01996]
FA04_20330: ABC transporter ATP-binding protein [K01996]
FA04_25390: ABC transporter ATP-binding protein [K01996]
FA04_30700: ABC transporter ATP-binding protein [K01996]
FA04_32390: ABC transporter ATP-binding protein [K01996]
FA04_00585: long-chain-fatty-acid--CoA ligase [K01897; EC 6.2.1.3]
FA04_00510: Crp/Fnr family transcriptional regulator [K10914]
FA04_08455: Fur family transcriptional regulator [K09823]
FA04_04710: riboflavin biosynthesis protein RibD [K11752; EC 3.5.4.26, 1.1.1.193]
FA04_16115: hypothetical protein [K09936]
FA04_23540: hypothetical protein [K09936]
FA04_07990: autoinducer synthase [K22968; EC 2.3.1.184]
FA04_07985: transcriptional regulator [K19733]
FA04_22695: ABC transporter substrate-binding protein [K15580]
FA04_22700: ABC transporter [K15581]
FA04_22705: peptide ABC transporter permease [K15582]
FA04_22710: microcin ABC transporter ATP-binding protein [K10823]
FA04_06880: bicyclomycin resistance protein [K02035]
FA04_11410: peptide ABC transporter substrate-binding protein [K02035]
FA04_11450: peptide ABC transporter substrate-binding protein [K02035]
FA04_12805: ABC transporter substrate-binding protein [K02035]
FA04_20060: peptide ABC transporter [K02035]
FA04_20670: peptide ABC transporter substrate-binding protein [K02035]
FA04_21275: peptide ABC transporter substrate-binding protein [K02035]
FA04_21775: peptide ABC transporter substrate-binding protein [K02035]
FA04_21945: ABC transporter substrate-binding protein [K02035]
FA04_22265: peptide ABC transporter substrate-binding protein [K02035]
FA04_22370: peptide ABC transporter substrate-binding protein [K02035]
FA04_22795: peptide ABC transporter substrate-binding protein [K02035]
FA04_23400: peptide ABC transporter [K02035]
FA04_23890: peptide ABC transporter [K02035]
FA04_23955: ABC transporter substrate binding protein [K02035]
FA04_25610: peptide ABC transporter substrate-binding protein [K02035]
FA04_25905: peptide ABC transporter substrate-binding protein [K02035]
FA04_26580: peptide ABC transporter substrate-binding protein [K02035]
FA04_27145: ABC transporter substrate-binding protein [K02035]
FA04_27975: ABC transporter substrate-binding protein [K02035]
FA04_28555: ABC transporter substrate-binding protein [K02035]
FA04_29495: ABC transporter substrate-binding protein [K02035]
FA04_29945: peptide ABC transporter substrate-binding protein [K02035]
FA04_30460: ABC transporter substrate-binding protein [K02035]
FA04_31295: ABC transporter substrate-binding protein [K02035]
FA04_32590: peptide ABC transporter substrate-binding protein [K02035]
FA04_34100: peptide ABC transporter substrate-binding protein [K02035]
FA04_11415: ABC transporter permease [K02033]
FA04_12800: peptide ABC transporter permease [K02033]
FA04_20055: peptide ABC transporter [K02033]
FA04_20675: peptide ABC transporter permease [K02033]
FA04_21270: peptide ABC transporter permease [K02033]
FA04_21780: ABC transporter permease [K02033]
FA04_21940: ABC transporter permease [K02033]
FA04_22270: ABC transporter permease [K02033]
FA04_22360: peptide ABC transporter permease [K02033]
FA04_23885: ABC transporter permease [K02033]
FA04_23950: peptide ABC transporter permease [K02033]
FA04_25605: peptide ABC transporter permease [K02033]
FA04_25925: peptide ABC transporter [K02033]
FA04_26260: ABC transporter permease [K02033]
FA04_26585: glutathione ABC transporter permease GsiC [K02033]
FA04_27150: peptide ABC transporter [K02033]
FA04_27980: peptide ABC transporter permease [K02033]
FA04_28550: peptide ABC transporter permease [K02033]
FA04_29460: ABC transporter permease [K02033]
FA04_29940: peptide ABC transporter [K02033]
FA04_30480: peptide ABC transporter permease [K02033]
FA04_31300: ABC transporter permease [K02033]
FA04_32585: ABC transporter permease [K02033]
FA04_34095: ABC transporter permease [K02033]
FA04_11420: ABC transporter permease [K02034]
FA04_12795: D-ala-D-ala transporter subunit [K02034]
FA04_20050: peptide ABC transporter permease [K02034]
FA04_20680: peptide ABC transporter permease [K02034]
FA04_21265: peptide ABC transporter permease [K02034]
FA04_21785: peptide ABC transporter permease [K02034]
FA04_21935: ABC transporter permease [K02034]
FA04_22275: nickel ABC transporter permease [K02034]
FA04_22355: D-ala-D-ala transporter subunit [K02034]
FA04_23880: ABC transporter permease [K02034]
FA04_23945: peptide ABC transporter permease [K02034]
FA04_25600: D-ala-D-ala transporter subunit [K02034]
FA04_25920: peptide ABC transporter permease [K02034]
FA04_26265: peptide ABC transporter permease [K02034]
FA04_26590: peptide ABC transporter permease [K02034]
FA04_27155: peptide ABC transporter permease [K02034]
FA04_27985: peptide ABC transporter permease [K02034]
FA04_28545: peptide ABC transporter permease [K02034]
FA04_29465: ABC transporter permease [K02034]
FA04_29935: peptide ABC transporter permease [K02034]
FA04_30475: D-ala-D-ala transporter subunit [K02034]
FA04_31305: peptide ABC transporter permease [K02034]
FA04_32580: ABC transporter permease [K02034]
FA04_34090: peptide ABC transporter permease [K02034]
FA04_11425: ABC transporter [K02031]
FA04_12790: peptide ABC transporter ATP-binding protein [K02031]
FA04_20025: glutathione ABC transporter ATP-binding protein GsiA [K02031]
FA04_20685: sugar ABC transporter ATP-binding protein [K02031]
FA04_21260: sugar ABC transporter ATP-binding protein [K02031]
FA04_21770: ABC transporter ATP-binding protein [K02031]
FA04_21930: ABC transporter ATP-binding protein [K02031]
FA04_22280: methionine ABC transporter ATP-binding protein [K02031]
FA04_22350: peptide ABC transporter ATP-binding protein [K02031]
FA04_23865: dipeptide/oligopeptide/nickel ABC transporter ATP-binding protein [K02031]
FA04_23940: ABC transporter ATP-binding protein [K02031]
FA04_25595: peptide ABC transporter substrate-binding protein [K02031]
FA04_25915: peptide ABC transporter ATP-binding protein [K02031]
FA04_26250: glutathione ABC transporter ATP-binding protein GsiA [K02031]
FA04_26570: ABC transporter ATP-binding protein [K02031]
FA04_27160: ABC transporter [K02031]
FA04_28540: peptide ABC transporter ATP-binding protein [K02031]
dppD (FA04_29470): dipeptide ABC transporter ATP-binding protein DppD [K02031]
FA04_29930: peptide ABC transporter ATP-binding protein [K02031]
FA04_30470: peptide ABC transporter ATP-binding protein [K02031]
FA04_31310: peptide ABC transporter ATP-binding protein [K02031]
FA04_32575: ABC transporter ATP-binding protein [K02031]
FA04_34085: peptide ABC transporter ATP-binding protein [K02031]
FA04_12785: ABC transporter [K02032]
FA04_21255: dipeptide/oligopeptide/nickel ABC transporter ATP-binding protein [K02032]
FA04_21925: peptide ABC transporter ATP-binding protein [K02032]
FA04_22285: peptide ABC transporter ATP-binding protein [K02032]
FA04_23860: ABC transporter ATP-binding protein [K02032]
FA04_28535: peptide ABC transporter ATP-binding protein [K02032]
FA04_29475: peptide ABC transporter ATP-binding protein [K02032]
FA04_30465: peptide ABC transporter ATP-binding protein [K02032]
FA04_31315: ABC transporter ATP-binding protein [K02032]
FA04_00430: membrane protein insertase YidC [K03217]
FA04_01015: protein translocase subunit SecDF [K12257]
FA04_06525: protein translocase subunit SecDF [K12257]
FA04_05425: preprotein translocase subunit SecE [K03073]
FA04_05965: preprotein translocase subunit SecG [K03075]
FA04_05595: preprotein translocase subunit SecY [K03076]
FA04_06520: preprotein translocase subunit YajC [K03210]
FA04_13685: preprotein translocase subunit SecA [K03070; EC 7.4.2.8]
FA04_17090: signal recognition particle-docking protein FtsY [K03110]
FA04_17750: protein-export chaperone SecB [K03071]
FA04_17065: signal recognition particle protein [K03106; EC 3.6.5.4]

This pathway is Quorum sensing - Ensifer adhaerens Casida A.
KEGG pathway eah02024
Class: Cellular Processes > Cellular community - prokaryotes

Quorum sensing (QS) is a regulatory system that allows bacteria to share information about cell density and adjust gene expression accordingly. All QS bacteria produce and release chemical signal molecules called autoinducers (AIs) that increase in concentration as a function of cell density. The most commonly studied AIs belong to one of the following three categories: acylated homoserine lactones, also referred to as AI-1, used by Gram-negative bacteria; peptide signals, used by Gram-positive bacteria; and AI-2, used by both Gram-negative and Gram-positive bacteria. QS can be divided into at least 4 steps: production of AIs by the bacterial cell; release of AIs, either actively or passively, into the surrounding environment; recognition of AIs by specific receptors; and leading to changes in gene regulation once they exceed a threshold concentration. The processes controlled by QS include virulence, competence, conjugation, antibiotic production, motility, sporulation, and biofilm formation.
